Cofactor and Prosthetic Group Biosynthesis in an organism or community that the file does not name
Subsystem of bg11-EX_photon_e:706.676-6_a_sunrise_30Context_Model (extrevaro/e-merlin), a genome-scale metabolic model of an organism or community that the file does not name. It holds 68 reactions and 70 genes.
The model file names no subsystems; reactions are grouped by the subsystem or pathway that their identifiers have in BiGG, VMH, KEGG or MetaCyc, so a group may be only a fragment of its pathway.

reaction | equation | compartment | EC | gene rule | PMID
Aspartate 1-decarboxylase | H+ + L-Aspartate -> CO2 + Beta-Alanine | cytosol | 4.1.1.11, 4.1.1.15 | SGL_RS04385 or SGL_RS14880 | -
Pantothenate synthase | ATP C10H12N5O13P3 + Beta-Alanine + (R)-Pantoate -> H+ + Diphosphate + AMP C10H12N5O7P + (R)-Pantothenate | cytosol | 6.3.2.1 | SGL_RS10105 | -
Pantothenate kinase | ATP C10H12N5O13P3 + (R)-Pantothenate -> ADP C10H12N5O10P2 + H+ + D-4'-Phosphopantothenate | cytosol | 2.7.1.33 | SGL_RS09870 | -
L-aspartate oxidase | L-Aspartate + O2 -> H+ + Hydrogen peroxide + Iminoaspartate | cytosol | 1.4.3.16 | SGL_RS17230 | -
Quinolinate synthase | Iminoaspartate + Dihydroxyacetone phosphate -> 2 H2O + Phosphate + Quinolinate | cytosol | 2.5.1.72 | SGL_RS17340 | -
Nicotinate-nucleotide diphosphorylase (carboxylating) | 2 H+ + 5-Phospho-alpha-D-ribose 1-diphosphate + Quinolinate -> CO2 + Diphosphate + Nicotinate D-ribonucleotide | cytosol | 2.4.2.19 | SGL_RS11305 | -
Adenosyl cobinamide phosphate guanyltransferase | H+ + Adenosyl cobinamide phosphate + GTP C10H12N5O14P3 -> Adenosine-GDP-cobinamide + Diphosphate | cytosol | 2.7.7.62 | SGL_RS13535 | -
Adenosylcobalamin 5'-phosphate synthase | Adenosine-GDP-cobinamide + N1-(alpha-D-ribosyl)-5,6-dimethylbenzimidazole -> GMP C10H12N5O8P + H+ + Adenosylcobalamin | cytosol | 2.7.8.26 | SGL_RS14280 | -
Biotin synthase | S-Adenosyl-L-methionine + Dethiobiotin + Sulfur -> H+ + Biotin + 5'-Deoxyadenosine + L-Methionine | cytosol | 2.8.1.6 | SGL_RS07055 | -
Adenosylcobyric acid synthase (glutamine-hydrolysing) | 4 H2O + 4 ATP C10H12N5O13P3 + Adenosyl cobyrinate diamide + 4 L-Glutamine -> 4 ADP C10H12N5O10P2 + 4 H+ + 4 Phosphate + 4 L-Glutamate + Adenosyl-cobyric acid | cytosol | 6.3.5.10 | SGL_RS15620 | -
Gamma-glutamylcysteine synthetase | ATP C10H12N5O13P3 + L-Glutamate + L-Cysteine -> ADP C10H12N5O10P2 + H+ + Phosphate + Gamma-L-Glutamyl-L-cysteine | cytosol | 6.3.2.2 | SGL_RS12490 | -
Glutathione synthetase | ATP C10H12N5O13P3 + Glycine + Gamma-L-Glutamyl-L-cysteine -> ADP C10H12N5O10P2 + H+ + Phosphate + Reduced glutathione | cytosol | 6.3.2.3 | SGL_RS06800 | -
Glutamyl-tRNA synthetase | ATP C10H12N5O13P3 + L-Glutamate + TRNA (Glu) -> Diphosphate + AMP C10H12N5O7P + L-Glutamyl-tRNA(Glu) | cytosol | 6.1.1, 6.1.1.17, 6.1.1.24 | SGL_RS14665 | -
Glutamyl-tRNA reductase | H+ + NADPH + L-Glutamyl-tRNA(Glu) -> NADP+ + TRNA (Glu) + L-Glutamate 1-semialdehyde | cytosol | 1.2.1.70 | SGL_RS07880 | -
Glutamate-1-semialdehyde aminotransferase | L-Glutamate 1-semialdehyde -> 5-Amino-4-oxopentanoate | cytosol | 5.4.3.8 | SGL_RS13390 | -
Porphobilinogen synthase | 2 5-Amino-4-oxopentanoate -> 2 H2O + H+ + Porphobilinogen | cytosol | 4.2.1.24 | SGL_RS09590 | -
Hydroxymethylbilane synthase | H2O + 4 Porphobilinogen -> 4 Ammonium + Hydroxymethylbilane | cytosol | 2.5.1.61, 4.3.1.8 | SGL_RS07710 | -
Uroporphyrinogen-III synthase | Hydroxymethylbilane -> H2O + Uroporphyrinogen III | cytosol | 4.2.1.75 | SGL_RS12770 | -
Uroporphyrinogen methyltransferase | 2 S-Adenosyl-L-methionine + Uroporphyrinogen III -> H+ + 2 S-Adenosyl-L-homocysteine + Dihydrosirohydrochlorin | cytosol | 2.1.1.107 | SGL_RS14480 | -
Uroporphyrinogen decarboxylase (uroporphyrinogen III) | 4 H+ + Uroporphyrinogen III -> 4 CO2 + Coproporphyrinogen III | cytosol | 4.1.1.37 | SGL_RS16675 | -
Coproporphyrinogen oxidase (O2 required) | 2 H+ + O2 + Coproporphyrinogen III -> 2 H2O + 2 CO2 + Protoporphyrinogen IX | cytosol | 1.3.3.3 | SGL_RS03345 | -
Protoporphyrinogen oxidase (aerobic) | 1.5 O2 + Protoporphyrinogen IX -> 3 H2O + Protoporphyrin | cytosol | 1.3.3.4 | SGL_RS03055 or SGL_RS09640 | -
Ferrochelatase | Fe2+ + Protoporphyrin -> 2 H+ + Protoheme C34H30FeN4O4 | cytosol | 4.99.1.1 | SGL_RS15155 | -
Heme O synthase | H2O + Protoheme C34H30FeN4O4 + Farnesyl diphosphate -> Diphosphate + Heme O C49H56FeN4O5 | cytosol | 2.5.1.- | SGL_RS10195 | -
Heme A synthase | H2O + Heme O C49H56FeN4O5 -> 4 H+ + Heme A C49H55FeN4O6 | cytosol | 1.3 | SGL_RS10200 | -
Oxygen Independent coproporphyrinogen-III oxidase | 2 S-Adenosyl-L-methionine + Coproporphyrinogen III -> 2 CO2 + 2 5'-Deoxyadenosine + 2 L-Methionine + Protoporphyrinogen IX | cytosol | 1.3.98.3, 1.3.99.22 | SGL_RS05455 or SGL_RS10380 | -
Dihydrofolate synthase | ATP C10H12N5O13P3 + L-Glutamate + Dihydropteroate -> ADP C10H12N5O10P2 + H+ + Phosphate + 7,8-Dihydrofolate | cytosol | 6.3.2.12, 6.3.2.17 | SGL_RS08710 | -
Dihydrofolate reductase | H+ + NADPH + 7,8-Dihydrofolate <-> NADP+ + 5,6,7,8-Tetrahydrofolate | cytosol | 1.5.1.3 | SGL_RS05470 | -
8-amino-7-oxononanoate synthase | H+ + L-Alanine + Pimeloyl-CoA <-> CO2 + CoA + 8-Amino-7-oxononanoate | cytosol | 2.3.1.47 | SGL_RS14860 | -
Isopentenyl-diphosphate D-isomerase | Isopentenyl diphosphate <-> Dimethylallyl diphosphate | cytosol | 5.3.3.2 | SGL_RS11230 | -
Dimethylallyltranstransferase | Dimethylallyl diphosphate + Isopentenyl diphosphate -> Diphosphate + Geranyl diphosphate | cytosol | 2.5.1.1 | SGL_RS02445 | -
Geranyltranstransferase | Geranyl diphosphate + Isopentenyl diphosphate -> Diphosphate + Farnesyl diphosphate | cytosol | 2.5.1.10 | SGL_RS02445 | -
GTP cyclohydrolase I | H2O + GTP C10H12N5O14P3 -> H+ + Formate + 2-Amino-4-hydroxy-6-(erythro-1,2,3-trihydroxypropyl)dihydropteridine triphosphate | cytosol | 3.5.4.16 | SGL_RS14545 | -
Dihydroneopterin triphosphate pyrophosphatase | H2O + 2-Amino-4-hydroxy-6-(erythro-1,2,3-trihydroxypropyl)dihydropteridine triphosphate -> H+ + Diphosphate + Dihydroneopterin monophosphate | cytosol | 3.6.1.67 | SGL_RS05605 or SGL_RS14875 or SGL_RS16030 | -
Dihydroneopterin monophosphate dephosphorylase | H2O + Dihydroneopterin monophosphate -> Phosphate + Dihydroneopterin | cytosol | 3.6.1, 3.6.1.- | SGL_RS05605 or SGL_RS14875 or SGL_RS16030 | -
3,4-Dihydroxy-2-butanone-4-phosphate synthase | D-Ribulose 5-phosphate -> H+ + 3,4-dihydroxy-2-butanone 4-phosphate + Formate | cytosol | 4.1.99.12 | SGL_RS10240 | -
Riboflavin synthase | 3,4-dihydroxy-2-butanone 4-phosphate + 4-(1-D-Ribitylamino)-5-aminouracil -> 2 H2O + Phosphate + 6,7-Dimethyl-8-(1-D-ribityl)lumazine | cytosol | 2.5.1.78, 2.5.1.9 | SGL_RS06985 | -
Riboflavin synthase | 2 6,7-Dimethyl-8-(1-D-ribityl)lumazine -> Riboflavin C17H20N4O6 + 4-(1-D-Ribitylamino)-5-aminouracil | cytosol | 2.5.1.9 | SGL_RS12575 | -
Riboflavin kinase | ATP C10H12N5O13P3 + Riboflavin C17H20N4O6 -> ADP C10H12N5O10P2 + H+ + FMN C17H19N4O9P | cytosol | 2.7.1.26 | SGL_RS07670 | -
FMN adenylyltransferase | ATP C10H12N5O13P3 + H+ + FMN C17H19N4O9P -> Diphosphate + FAD | cytosol | 2.7.7.2 | SGL_RS07670 | -
Isochorismate synthase | Chorismate <-> Isochorismate | cytosol | 5.4.4.2 | SGL_RS09915 or SGL_RS14335 | -
2-succinyl-6-hydroxy-2,4-cyclohexadiene 1-carboxylate synthase | Isochorismate + Succinate semialdehyde-thiamin diphosphate anion -> Pyruvate + Thiamine diphosphate + 2-Succinyl-6-hydroxy-2,4-cyclohexadiene-1-carboxylate | cytosol | - | SGL_RS14335 | -
O-succinylbenzoate-CoA synthase | 2-Succinyl-6-hydroxy-2,4-cyclohexadiene-1-carboxylate -> H2O + O-Succinylbenzoate | cytosol | 4.2.1.113 | SGL_RS13720 | -
O-succinylbenzoate-CoA ligase | ATP C10H12N5O13P3 + CoA + O-Succinylbenzoate -> Diphosphate + AMP C10H12N5O7P + O-Succinylbenzoyl-CoA | cytosol | 6.2.1.26 | SGL_RS14105 | -
Naphthoate synthase | O-Succinylbenzoyl-CoA -> CoA + 1,4-Dihydroxy-2-naphthoate | cytosol | 4.1.3.36 | SGL_RS06810 | -
1-deoxy-D-xylulose 5-phosphate synthase | H+ + Pyruvate + Glyceraldehyde 3-phosphate -> CO2 + 1-deoxy-D-xylulose 5-phosphate | cytosol | 2.2.1.7 | SGL_RS04515 | -
1-deoxy-D-xylulose reductoisomerase | H+ + NADPH + 1-deoxy-D-xylulose 5-phosphate -> NADP+ + 2-C-methyl-D-erythritol 4-phosphate | cytosol | 1.1.1.267 | SGL_RS13380 | -
2-C-methyl-D-erythritol 4-phosphate cytidylyltransferase | H+ + CTP C9H12N3O14P3 + 2-C-methyl-D-erythritol 4-phosphate -> Diphosphate + 4-(cytidine 5'-diphospho)-2-C-methyl-D-erythritol | cytosol | 2.7.7.60 | SGL_RS11415 | -
4-(cytidine 5'-diphospho)-2-C-methyl-D-erythritol kinase | ATP C10H12N5O13P3 + 4-(cytidine 5'-diphospho)-2-C-methyl-D-erythritol -> ADP C10H12N5O10P2 + H+ + 2-phospho-4-(cytidine 5'-diphospho)-2-C-methyl-D-erythritol | cytosol | 2.7.1.148 | SGL_RS02315 | -
2-C-methyl-D-erythritol 2,4-cyclodiphosphate synthase | 2-phospho-4-(cytidine 5'-diphospho)-2-C-methyl-D-erythritol -> CMP C9H12N3O8P + 2-C-methyl-D-erythritol 2,4-cyclodiphosphate | cytosol | 4.6.1.12 | SGL_RS06450 | -
Pyridoxine 5'-phosphate synthase | NAD+ + 1-deoxy-D-xylulose 5-phosphate + O-Phospho-4-hydroxy-L-threonine -> 2 H2O + H+ + NADH + CO2 + Phosphate + Pyridoxine 5'-phosphate | cytosol | - | SGL_RS16360 | -
Pyridoxine 5'-phosphate oxidase | O2 + Pyridoxine 5'-phosphate <-> Hydrogen peroxide + Pyridoxal 5'-phosphate | cytosol | 1.4.3.5 | SGL_RS10830 | -
2-oxoglutarate decarboxylase | H+ + 2-Oxoglutarate + Thiamine diphosphate -> CO2 + Succinate semialdehyde-thiamin diphosphate anion | cytosol | 4.1.1.71 | SGL_RS14335 | -
NAD kinase | ATP C10H12N5O13P3 + NAD+ -> ADP C10H12N5O10P2 + H+ + NADP+ | cytosol | 2.7.1.23 | SGL_RS09345 or SGL_RS12025 | -
3-methyl-2-oxobutanoate hydroxymethyltransferase | H2O + 3-Methyl-2-oxobutanoate + 5,10-Methylenetetrahydrofolate -> 5,6,7,8-Tetrahydrofolate + 2-Dehydropantoate | cytosol | 2.1.2.11 | SGL_RS16615 | -
2-dehydropantoate 2-reductase | H+ + NADPH + 2-Dehydropantoate -> NADP+ + (R)-Pantoate | cytosol | 1.1.1.169 | SGL_RS17215 | -
Octaprenyl-hydroxybenzoate decarboxylase | H+ + 3-Octaprenyl-4-hydroxybenzoate -> CO2 + 2-Octaprenylphenol | cytosol | 4.1.1.98 | SGL_RS02795 or SGL_RS03420 | -
L threonine kinase | ATP C10H12N5O13P3 + L-Threonine -> ADP C10H12N5O10P2 + H+ + L-Threonine O-3-phosphate | cytosol | 2.7.1.177 | SGL_RS16190 | -
L threonine phosphate decarboxylase | H+ + L-Threonine O-3-phosphate -> CO2 + D-1-Aminopropan-2-ol O-phosphate | cytosol | 4.1.1.81 | SGL_RS06405 | -
Pyridoxamine 5'-phosphate oxidase | H2O + O2 + Pyridoxamine 5'-phosphate -> Ammonium + Hydrogen peroxide + Pyridoxal 5'-phosphate | cytosol | 1.4.3.5 | SGL_RS10830 | -
4-amino-4-deoxychorismate synthase | L-Glutamine + Chorismate -> L-Glutamate + 4-amino-4-deoxychorismate | cytosol | 2.6.1.85 | SGL_RS10370 | -
4-aminobenzoate synthase | 4-amino-4-deoxychorismate -> H+ + Pyruvate + 4-Aminobenzoate | cytosol | 4.1.3.38 | SGL_RS07250 | -
Thiamine-phosphate diphosphorylase | H+ + 4-Methyl-5-(2-phosphoethyl)-thiazole + 2-Methyl-4-amino-5-hydroxymethylpyrimidine diphosphate -> Diphosphate + Thiamin monophosphate | cytosol | 2.5.1.3 | SGL_RS03970 | -
Phosphopantothenoylcysteine decarboxylase | H+ + N-((R)-4-Phosphopantothenoyl)-L-cysteine -> CO2 + Pantetheine 4'-phosphate | cytosol | 4.1.1.36 | SGL_RS08945 | -
Pantetheine-phosphate adenylyltransferase | ATP C10H12N5O13P3 + H+ + Pantetheine 4'-phosphate <-> Diphosphate + Dephospho-CoA | cytosol | 2.7.7.3 | SGL_RS15225 | -
Dephospho-CoA kinase | ATP C10H12N5O13P3 + Dephospho-CoA -> ADP C10H12N5O10P2 + H+ + CoA | cytosol | 2.7.1.24 | SGL_RS16940 | -
5-amino-6-(5-phosphoribosylamino)uracil reductase | H+ + NADPH + 5-Amino-6-(5'-phosphoribosylamino)uracil -> NADP+ + 5-Amino-6-(5'-phosphoribitylamino)uracil | cytosol | 1.1.1.193 | SGL_RS13965 | -
Pyrimidine phosphatase | H2O + 5-Amino-6-(5'-phosphoribitylamino)uracil -> Phosphate + 4-(1-D-Ribitylamino)-5-aminouracil | cytosol | 3.1.3.-, 3.1.3.104 | SGL_RS13795 | -

Genes: SGL_RS14280, SGL_RS02315, SGL_RS04385, SGL_RS14880, SGL_RS17230, SGL_RS13535, SGL_RS07055, SGL_RS15620, SGL_RS03345, SGL_RS05455, SGL_RS10380, SGL_RS13380, SGL_RS04515, SGL_RS07670, SGL_RS05470, SGL_RS14860, SGL_RS05605, SGL_RS14875, SGL_RS16030, SGL_RS16940, SGL_RS17215, SGL_RS10200, SGL_RS11230, SGL_RS15155, SGL_RS12490, SGL_RS07880, SGL_RS14665, SGL_RS02445, SGL_RS06800, SGL_RS14545, SGL_RS10240, SGL_RS13390, SGL_RS10195, SGL_RS07710, SGL_RS09915, SGL_RS14335, SGL_RS09345, SGL_RS12025, SGL_RS06450, SGL_RS11415, SGL_RS08710, SGL_RS10105, SGL_RS16615, SGL_RS11305, SGL_RS06810, SGL_RS02795, SGL_RS03420, SGL_RS13795, SGL_RS09870, SGL_RS03055, SGL_RS09640, SGL_RS10830, SGL_RS16360, SGL_RS16190, SGL_RS13720, SGL_RS15225, SGL_RS17340, SGL_RS06985, SGL_RS12575, SGL_RS06405, SGL_RS14105, SGL_RS10370, SGL_RS07250, SGL_RS03970, SGL_RS14480, SGL_RS12770, SGL_RS16675, SGL_RS09590, SGL_RS08945, SGL_RS13965